One subsystem of Gut microbiome atlas model msp_0168, a genome-scale metabolic model of Firmicutes bacterium CAG:194 (metagenomic species pangenome msp_0168): 3 reactions.
The model file names no subsystems; reactions are grouped by the subsystem or pathway that their identifiers have in BiGG, VMH, KEGG or MetaCyc, so a group may be only a fragment of its pathway.

1. D-Fructose 6-phosphate:D-glyceraldehyde-3-phosphate glycolaldehyde, EC 2.2.1.1
   D-fructose-6-phosphate + Glyceraldehyde3-phosphate ⇌ D-Xylulose5-phosphate + D-Erythrose4-phosphate  (cytosol)

2. Sedoheptulose 1,7-bisphosphate D-glyceraldehyde-3-phosphate-lyase, EC 4.1.2.13
   Sedoheptulose 1,7-bisphosphate ⇌ Glycerone-phosphate + D-Erythrose4-phosphate  (cytosol)

3. ATP:sedoheptulose 7-phosphate, EC 2.7.1.14
   ATP + Volemulose → ADP + Sedoheptulose7-phosphate  (cytosol)

Subsystem: Carbon fixation in photosynthetic organisms